AGORA2 Carnobacterium maltaromaticum DSM 20722: Pyrimidine catabolism
Organism: Carnobacterium maltaromaticum DSM 20722
13 reactions and 10 genes.

reaction | equation | compartment | EC | gene rule | PMID
Cytosine Deaminase | cytosine + H2O + H+ → Ammonium + uracil | cytosol | 3.5.4.1 | IV75_RS03025 or IV75_RS01155 or IV75_RS12610 | -
Pyrimidine-Nucleoside Phosphorylase (Uracil) | phosphate + Uridine ⇌ alpha-D-Ribose 1-phosphate + uracil | cytosol | 2.4.2.2, 2.4.2.3 | IV75_RS07790 | -
pyrimidine nucleoside phosphorylase cytosine | cytosine + alpha-D-Ribose 1-phosphate ⇌ Cytidine + phosphate | cytosol | 2.4.2.2 | IV75_RS07790 | -
Cytidine Deaminase | Cytidine + H2O + H+ → Ammonium + Uridine | cytosol | 3.5.4.5 | IV75_RS02640 or IV75_RS07775 | -
DCMP Deaminase | dCMP + H2O + H+ ⇌ dUMP + Ammonium | cytosol | 3.5.4.12 | IV75_RS00970 | -
5-Nucleotidase (dUMP) | dUMP + H2O → Deoxyuridine + phosphate | cytosol | 3.1.3.5, 3.1.3.89 | IV75_RS06135 or IV75_RS09090 | -
DUTP Diphosphatase | dUTP + H2O → dUMP + H+ + Diphosphate | cytosol | 3.6.1.-, 3.6.1.23, 3.6.1.9 | IV75_RS04690 | -
5-Methylcytosine aminohydrolase | 5-Methylcytosine + H2O + H+ → Ammonium + Thymine | cytosol | 3.5.4.1 | IV75_RS12610 or IV75_RS03025 or IV75_RS01155 | -
5-Nucleotidase (UMP) | H2O + UMP → phosphate + Uridine | cytosol | 3.1.3.5 | IV75_RS09090 or IV75_RS06135 | -
5-Nucleotidase (dCMP) | dCMP + H2O → Deoxycytidine + phosphate | cytosol | 3.1.3.5, 3.1.3.89 | IV75_RS09090 or IV75_RS06135 | -
Deoxycytidine Deaminase | Deoxycytidine + H2O + H+ → Deoxyuridine + Ammonium | cytosol | 3.5.4.5 | IV75_RS02640 or IV75_RS07775 | -
5-Nucleotidase (CMP) | CMP + H2O → Cytidine + phosphate | cytosol | 3.1.3.5, 3.1.3.91 | IV75_RS09090 or IV75_RS06135 | -
5-Nucleotidase (dTMP) | dTMP + H2O → phosphate + Thymidine | cytosol | 3.1.3.35, 3.1.3.5, 3.1.3.89 | IV75_RS09090 or IV75_RS06135 | -